Taurine and hypotaurine metabolism in Saccharomyces cerevisiae S288C
Subsystem of The Consensus Genome-Scale Metabolic Model of Yeast (hongzhonglu/Unified_Yeast_GEMs_Database), a genome-scale metabolic model of Saccharomyces cerevisiae S288C. It holds 6 reactions and 8 genes.

1. g-glutamyltransferase (r_0457), EC 2.3.2.2, 3.4.19.13
   glutathione + L-alanine => L-cysteinylglycine + L-gamma-glutamyl-L-alanine  (cytoplasm)
   Genes: ECM38 [YLR299W]

2. glutamate decarboxylase (r_0469), EC 4.1.1.15
   H+ + L-glutamate => carbon dioxide + gamma-aminobutyrate  (cytoplasm)
   Genes: GAD1 [YMR250W]

3. glutamate dehydrogenase (NAD) (r_0470), EC 1.4.1.2
   H2O + L-glutamate + NAD => 2-oxoglutarate + ammonium + H+ + NADH  (cytoplasm)
   Genes: GDH2 [YDL215C]

4. L-alanine:D+ oxidoreductase (deaminating) (r_4700), EC 1.4.1.1
   H2O + L-alanine + NAD => ammonium + H+ + NADH + pyruvate  (cytoplasm)
   Genes: yHMPu5000034655_Botryozyma_nematodophila@Seq_1231

5. L-Cysteine:oxygen oxidoreductase (r_4773), EC 1.13.11.20
   L-cysteine + oxygen => H+ + 3-sulfino-L-alanine  (cytoplasm)
   Genes: Nadsonia_fulvescens_var_elongata@Seq_2787

6. ATP:acetate phosphotransferase (r_4804), EC 2.7.2.1, 2.7.2.15
   acetate + ATP <=> ADP + acetyl phosphate  (cytoplasm)
   Genes: Fusarium_graminearum@Seq_733 or Arthrobotrys_oligospora@Seq_782 or Fusarium_graminearum@Seq_801